One subsystem of Lactobacillus reuteri strain 105o (Tjmoutinho/Lactobacillus), a genome-scale metabolic model of Limosilactobacillus reuteri: 3 reactions and 6 genes.
The model file names no subsystems; reactions are grouped by the subsystem or pathway that their identifiers have in BiGG, VMH, KEGG or MetaCyc, so a group may be only a fragment of its pathway.

reaction | equation | compartment | EC | gene rule | PMID
(S)-3-Hydroxybutanoyl-CoA:NAD+ oxidoreductase | NAD + (S)-3-Hydroxybutyryl-CoA <=> NADH + H+ + Acetoacetyl-CoA | cytosol | 1.1.1.211, 1.1.1.35 | 1598_._337_._peg_._479 or 1598_._337_._peg_._479 | -
Acetyl-CoA:acetyl-CoA C-acetyltransferase | 2 Acetyl-CoA <=> CoA + Acetoacetyl-CoA | cytosol | 2.3.1.9 | 1598_._337_._peg_._2069 or 1598_._337_._peg_._2069 | -
primary_alcohol:NAD+ oxidoreductase | NAD + 1-Alcohol <=> NADH + H+ + RCHO | cytosol | 1.1.1.1, 1.1.1.71 | 1598_._337_._peg_._1283 or 1598_._337_._peg_._1301 or 1598_._337_._peg_._522 or 1598_._337_._peg_._877 | -

Subsystem: Fatty Acid Degradation